One subsystem of S93_minglc_871_04-11-2021 (andreas-wagner-uzh/community-assembly-2022), a genome-scale metabolic model of an organism or community that the file does not name: 7 reactions.
The model file names no subsystems; reactions are grouped by the subsystem or pathway that their identifiers have in BiGG, VMH, KEGG or MetaCyc, so a group may be only a fragment of its pathway.

1. L-1-Pyrroline-5-carboxylate:NAD+ oxidoreductase
   2 H2O + NADP + 1pyr5c -> NADPH + L-Glutamate + H+  (cytosol)

2. L-Glutamate:NAD+ oxidoreductase (deaminating)
   H2O + NAD + L-Glutamate <-> NADH + NH3 + 2-Oxoglutarate + H+  (cytosol)

3. L-glutamate:NAD+ oxidoreductase (transaminating)
   NADH + 2-Oxoglutarate + L-Glutamine + H+ -> NAD + 2 L-Glutamate  (cytosol)

4. L-Alanine:NAD+ oxidoreductase (deaminating)
   NADH + NH3 + Pyruvate + H+ -> H2O + NAD + L-Alanine  (cytosol)

5. N-Acetyl-L-aspartate amidohydrolase
   H2O + N-Acetyl-L-aspartate -> Acetate + L-Aspartate  (cytosol)

6. L-Aspartate:ammonia ligase (AMP-forming)
   ATP + NH3 + L-Aspartate -> PPi + AMP + L-Asparagine  (cytosol)

7. L-Aspartate ammonia-lyase
   L-Aspartate -> NH3 + fum  (cytosol)

Subsystem: Alanine, aspartate and glutamate metabolism